# Cardiolipin Biosynthesis CL(18:4(6Z,9Z,12Z,15Z)/14:0/20:3(11Z,14Z,17Z)/22:5(4Z,7Z,10Z,13Z,16Z)) (SMP0218974)

Organism: Homo sapiens
Category: Metabolite Pathway / Metabolic

## Description
Cardiolipin (CL) is an important component of the inner mitochondrial membrane where it constitutes about 20% of the total lipid composition. It is essential for the optimal function of numerous enzymes that are involved in mitochondrial energy metabolism (Wikipedia). Cardiolipin biosynthesis occurs mainly in the mitochondria, but there also exists an alternative synthesis route for CDP-diacylglycerol that takes place in the endoplasmic reticulum. This second route may supplement this pathway. All membrane-localized enzymes are coloured dark green in the image. First, dihydroxyacetone phosphate (or glycerone phosphate) from glycolysis is used by the cytosolic enzyme glycerol-3-phosphate dehydrogenase [NAD(+)] to synthesize sn-glycerol 3-phosphate. Second, the mitochondrial outer membrane enzyme glycerol-3-phosphate acyltransferase esterifies an acyl-group to the sn-1 position of sn-glycerol 3-phosphate to form 1-acyl-sn-glycerol 3-phosphate (lysophosphatidic acid or LPA). Third, the enzyme 1-acyl-sn-glycerol-3-phosphate acyltransferase converts LPA into phosphatidic acid (PA or 1,2-diacyl-sn-glycerol 3-phosphate) by esterifying an acyl-group to the sn-2 position of the glycerol backbone. PA is then transferred to the inner mitochondrial membrane to continue cardiolipin synthesis. Fourth, magnesium-dependent phosphatidate cytidylyltransferase catalyzes the conversion of PA into CDP-diacylglycerol. Fifth, CDP-diacylglycerol--glycerol-3-phosphate 3-phosphatidyltransferase synthesizes phosphatidylglycerophosphate (PGP). Sixth, phosphatidylglycerophosphatase and protein-tyrosine phosphatase dephosphorylates PGP to form phosphatidylglycerol (PG). Last, cardiolipin synthase catalyzes the synthesis of cardiolipin by transferring a phosphatidyl group from a second CDP-diacylglycerol to PG. It requires a divalent metal cation cofactor.

## Reactions among these elements
1. Dihydroxyacetone phosphate + NADH => Glycerol 3-phosphate + NAD; catalysed by Glycerol-3-phosphate dehydrogenase [NAD(+)], cytoplasmic (GPD1)
2. Stearidonoyl-CoA + Glycerol 3-phosphate => Coenzyme A + LysoPA(18:4(6Z,9Z,12Z,15Z)/0:0); catalysed by Glycerol-3-phosphate acyltransferase (GPAM)

## Proteins
Glycerol-3-phosphate dehydrogenase [NAD(+)], cytoplasmic (GPD1, P21695); 1-Acyl-sn-glycerol-3-phosphate acyltransferase epsilon (AGPAT5, Q9NUQ2); Phosphatidate cytidylyltransferase 2 (CDS2, O95674); CDP-diacylglycerol--glycerol-3-phosphate 3-phosphatidyltransferase, mitochondrial (PGS1, Q32NB8); Phosphatidylglycerophosphatase and protein-tyrosine phosphatase 1 (PTPMT1, Q8WUK0); Cardiolipin synthase (CRLS1, Q9UJA2); Glycerol-3-phosphate acyltransferase

## Genes in the diagram
GPAM

## Metabolites
Coenzyme A; Cytidine monophosphate; Cytidine triphosphate; Dihydroxyacetone phosphate; Glycerol 3-phosphate; Hydrogen Ion; LysoPA(18:4(6Z,9Z,12Z,15Z)/0:0); NAD; NADH; PA(18:4(6Z,9Z,12Z,15Z)/14:0); PG(16:0/16:0); Phosphate; Pyrophosphate; Stearidonoyl-CoA; Tetradecanoyl-CoA ; Water

## References
PMID 16678169, PMID 21173190, PMID 22409430, PMID 16460752, PMID 24549054, PMID 7772607, PMID 14702039, PMID 17974005